# Cardiolipin Biosynthesis CL(a-13:0/i-15:0/i-17:0/i-14:0) (SMP0046428, PW047334)

Organism: Homo sapiens
Category: Disease

## Description
Cardiolipin (CL) is an important component of the inner mitochondrial membrane where it constitutes about 20% of the total lipid composition. It is essential for the optimal function of numerous enzymes that are involved in mitochondrial energy metabolism. (Wikipedia) Cardiolipin biosynthesis occurs mainly in the mitochondria, but there also exists an alternative synthesis route for CDP-diacylglycerol that takes place in the endoplasmic reticulum. This second route may supplement this pathway. All membrane-localized enzymes are coloured dark green in the image. First, dihydroxyacetone phosphate (or glycerone phosphate) from glycolysis is used by the cytosolic enzyme glycerol-3-phosphate dehydrogenase [NAD(+)] to synthesize sn-glycerol 3-phosphate. Second, the mitochondrial outer membrane enzyme glycerol-3-phosphate acyltransferase esterifies an acyl-group to the sn-1 position of sn-glycerol 3-phosphate to form 1-acyl-sn-glycerol 3-phosphate (lysophosphatidic acid or LPA). Third, the enzyme 1-acyl-sn-glycerol-3-phosphate acyltransferase converts LPA into phosphatidic acid (PA or 1,2-diacyl-sn-glycerol 3-phosphate) by esterifying an acyl-group to the sn-2 position of the glycerol backbone. PA is then transferred to the inner mitochondrial membrane to continue cardiolipin synthesis. Fourth, magnesium-dependent phosphatidate cytidylyltransferase catalyzes the conversion of PA into CDP-diacylglycerol. Fifth, CDP-diacylglycerol--glycerol-3-phosphate 3-phosphatidyltransferase synthesizes phosphatidylglycerophosphate (PGP). Sixth, phosphatidylglycerophosphatase and protein-tyrosine phosphatase dephosphorylates PGP to form phosphatidylglycerol (PG). Last, cardiolipin synthase catalyzes the synthesis of cardiolipin by transferring a phosphatidyl group from a second CDP-diacylglycerol to PG. It requires a divalent metal cation cofactor. Newly synthesized cardiolipins undergo remodeling, a process carried out by the enzyme tafazzin. A mutated tafazzin gene disrupts this post-synthetic remodeling and causes Barth syndrome (BTHS), an X-linked human disease (PMID: 16973164). BTHS patients seem to lack acyl specificity and consequently, many potential cardiolipin species can exist (PMID: 16226238).

## Reactions and transport
1. NADH + Dihydroxyacetone phosphate + Hydrogen Ion => NAD + Glycerol 3-phosphate; catalysed by Glycerol-3-phosphate dehydrogenase [NAD(+)], cytoplasmic (GPD1)
2. Anteisotridecanoyl-CoA + Glycerol 3-phosphate => Coenzyme A + LPA(a-13:0/0:0); catalysed by Glycerol-3-phosphate acyltransferase 1, mitochondrial (GPAM)
3. Isopentadecanoyl-CoA + LPA(a-13:0/0:0) => Coenzyme A + PA(a-13:0/i-15:0); catalysed by 1-acyl-sn-glycerol-3-phosphate acyltransferase epsilon (AGPAT5)
4. Cytidine triphosphate + PA(a-13:0/i-15:0) => CDP-DG(a-13:0/i-15:0) + Pyrophosphate; catalysed by Phosphatidate cytidylyltransferase 2 (CDS2); EC 2.7.7.41
5. CDP-DG(a-13:0/i-15:0) + Glycerol 3-phosphate => Cytidine monophosphate + PGP(a-13:0/i-15:0); catalysed by CDP-diacylglycerol--glycerol-3-phosphate 3-phosphatidyltransferase, mitochondrial (PGS1); EC 2.7.8.5
6. Water + PGP(a-13:0/i-15:0) => PG(a-13:0/i-15:0) + Phosphate; catalysed by Phosphatidylglycerophosphatase and protein-tyrosine phosphatase 1 (PTPMT1)
7. CDP-DG(i-17:0/i-14:0) + PG(a-13:0/i-15:0) => CL(a-13:0/i-15:0/i-17:0/i-14:0) + Cytidine monophosphate; catalysed by Cardiolipin synthase (CRLS1)

## Linked pathways
Glycolysis via Dihydroxyacetone phosphate

## Proteins
Phosphatidate cytidylyltransferase 2 (CDS2, O95674); Cardiolipin synthase (CRLS1, Q9UJA2); CDP-diacylglycerol--glycerol-3-phosphate 3-phosphatidyltransferase, mitochondrial (PGS1, Q32NB8); Glycerol-3-phosphate acyltransferase 1, mitochondrial (GPAM, Q9HCL2); Glycerol-3-phosphate dehydrogenase [NAD(+)], cytoplasmic (GPD1, P21695); Phosphatidylglycerophosphatase and protein-tyrosine phosphatase 1 (PTPMT1, Q8WUK0); 1-acyl-sn-glycerol-3-phosphate acyltransferase epsilon (AGPAT5, Q9NUQ2)

## Metabolites
Anteisotridecanoyl-CoA; CDP-DG(a-13:0/i-15:0); CDP-DG(i-17:0/i-14:0); CL(a-13:0/i-15:0/i-17:0/i-14:0); Coenzyme A; Cytidine monophosphate; Cytidine triphosphate; Dihydroxyacetone phosphate; Glycerol 3-phosphate; Hydrogen Ion; Isopentadecanoyl-CoA; LPA(a-13:0/0:0); NAD; NADH; PA(a-13:0/i-15:0); PG(a-13:0/i-15:0); PGP(a-13:0/i-15:0); Phosphate; Pyrophosphate; Water

## References
PMID 16678169, PMID 21173190, PMID 22409430, PMID 18238778, PMID 16460752, PMID 24549054, PMID 7772607, PMID 14702039, PMID 17974005